One subsystem of AGORA 1.03 Ochrobactrum intermedium LMG 3301, a genome-scale metabolic model of Ochrobactrum intermedium LMG 3301: 5 reactions and 8 genes.

- Adenosine + H2O -> Adenine + D-ribose in the cytosol. adenosine hydrolase (EC 3.2.2.1, 3.2.2.7, 3.2.2.8), encoded by g.2725.peg.1138.
- Guanine + H2O + H+ -> Ammonium + Xanthine in the cytosol. Guanine Deaminase (EC 3.5.4.3), encoded by g.2725.peg.3725 or g.2725.peg.1420 or g.2725.peg.3576.
- 5-Phospho-alpha-D-ribose 1-diphosphate + Xanthine -> Diphosphate + Xanthosine 5-phosphate in the cytosol. xanthine phosphoribosyltransferase (EC 2.4.2.22, 2.4.2.8), encoded by g.2725.peg.1145 or g.2725.peg.81.
- H2O + NAD+ + Xanthine -> H+ + NADH + Urate in the cytosol. Xanthine:NAD+ Oxidoreductase, encoded by g.2725.peg.3203 and g.2725.peg.3203 and g.2725.peg.3526.
- H2O + IMP -> Inosine + phosphate in the cytosol. 5-Nucleotidase (IMP) (EC 3.1.3.5, 3.1.3.99), no gene assigned.

Genes: g.2725.peg.1138, g.2725.peg.3725, g.2725.peg.1420, g.2725.peg.3576, g.2725.peg.1145, g.2725.peg.81, g.2725.peg.3203, g.2725.peg.3526

Subsystem: Purine catabolism